Results_151012_ethanol_0.25_iMM904_NADcorrected_1127_FTHFLm (tlawrence3/Tasmanian-Devil): Transport, Nuclear
Organism: Saccharomyces cerevisiae S288C
5 reactions.
The model file names no subsystems; reactions are grouped by the subsystem or pathway that their identifiers have in BiGG, VMH, KEGG or MetaCyc, so a group may be only a fragment of its pathway.

reaction | equation | compartment | EC | gene rule | PMID
CO2 nuclear transport via diffusion | CO2 [nucleus] <=> CO2 [cytosol] | several | - | - | -
H2O transport  nuclear | H2O [nucleus] <=> H2O [cytosol] | several | - | - | -
Bicarbonate nuclear transport via diffusion | Bicarbonate [cytosol] <=> Bicarbonate [nucleus] | several | - | - | -
Aspartate nuclear transport via proton symport | L_Aspartate [cytosol] + H [cytosol] <=> L_Aspartate [nucleus] + H [nucleus] | several | - | - | -
L aspartate nuclear transport via diffusion | L_Aspartate [nucleus] <=> L_Aspartate [cytosol] | several | - | - | -